One subsystem of Path2Models BMID000000141004, a genome-scale metabolic model of Corynebacterium pseudotuberculosis P54B96: 7 reactions and 4 genes.
The model assigns no subsystems; reactions are grouped by the KEGG pathway of their KEGG reaction, so a group may be only a fragment of its pathway. Arrows are two-way because the pipeline did not curate directions.

- CO(2) + 3-Oxostearoyl-[acp] + holo-[acyl-carrier protein] <=> carboxyacetyl-[acyl-carrier protein] + palmitoyl-[acyl-carrier protein] in the intracellular. R07762 (EC 2.3.1.179, 2.3.1.199, 2.3.1.41), encoded by CpP54B96_1673. KEGG R07762.
- H(+) + 3-Oxostearoyl-[acp] + NADPH <=> 3-Hydroxyoctadecanoyl-[acp] + NADP(+) in the intracellular. R07763 (EC 1.1.1.100), encoded by CpP54B96_1673. KEGG R07763.
- H2O + (2E)-Octadecenoyl-[acp] <=> 3-Hydroxyoctadecanoyl-[acp] in the intracellular. R07764 (EC 4.2.1.134), encoded by CpP54B96_1673. KEGG R07764.
- H(+) + NADH(2-) + (2E)-Octadecenoyl-[acp] <=> Octadecanoyl-[acyl-carrier protein] + NAD(+) in the intracellular. R07765 (EC 1.3.1.93), encoded by CpP54B96_1673. KEGG R07765.
- H2O + stearoyl-CoA(4-) <=> H(+) + CoA + stearate in the intracellular. Stearoyl-CoA hydrolase (EC 3.1.2.2, 3.1.2.20), encoded by CpP54B96_1199. KEGG R08174.
- H2O + oleoyl-CoA(4-) <=> H(+) + CoA + oleate in the intracellular. Oleoyl-CoA hydrolase (EC 3.1.2.-, 3.1.2.2, 3.1.2.20), encoded by CpP54B96_1199. KEGG R08176.
- H2O + palmitoyl-CoA <=> H(+) + palmitate + CoA in the intracellular. Palmitoyl-CoA hydrolase (EC 3.1.2.2, 3.1.2.22), encoded by CpP54B96_1199 or CpP54B96_0260 or CpP54B96_1560. KEGG R01274.

Subsystem: Biosynthesis of unsaturated fatty acids